AGORA2 Streptococcus mutans TCI 242: Phenylalanine metabolism
Organism: Streptococcus mutans TCI 242
12 reactions and 22 genes.

- D-Erythrose 4-phosphate + Water + Phosphoenolpyruvate -> 2-Dehydro-3-deoxy-D-arabino-heptonate 7-phosphate + hydrogenphosphate in the cytosol. 3-deoxy-D-arabino-heptulosonate 7-phosphate synthetase (EC 4.1.2.15), encoded by unknown gene and (KAM_RS0108205 or KAM_RS0108215) and unknown gene.
- 2-Dehydro-3-deoxy-D-arabino-heptonate 7-phosphate -> 3-Dehydroquinate + hydrogenphosphate in the cytosol. 3-dehydroquinate synthase (EC 4.2.3.4), encoded by KAM_RS0103460 or WP_002261933.1.
- 3-Dehydroquinate -> 3-Dehydroshikimate + Water in the cytosol. 3-dehydroquinate dehydratase, irreversible (EC 4.2.1.10), encoded by KAM_RS0103450 or WP_002265023.1.
- 3-Dehydroshikimate + proton + Nicotinamide adenine dinucleotide phosphate - reduced <-> Nicotinamide adenine dinucleotide phosphate + Shikimate in the cytosol. shikimate dehydrogenase (EC 1.1.1.25), encoded by KAM_RS0103455 or WP_002261932.1.
- ATP + Shikimate -> ADP + proton + Shikimate 5-phosphate in the cytosol. shikimate kinase (EC 2.7.1.71), encoded by KAM_RS0103485 or WP_002261939.1.
- Phosphoenolpyruvate + Shikimate 5-phosphate <-> 5-O-(1-Carboxyvinyl)-3-phosphoshikimate + hydrogenphosphate in the cytosol. 3-phosphoshikimate 1-carboxyvinyltransferase (EC 2.5.1.19), encoded by KAM_RS0103480.
- 5-O-(1-Carboxyvinyl)-3-phosphoshikimate -> chorismate + hydrogenphosphate in the cytosol. chorismate synthase (EC 4.2.3.5), encoded by WP_002261934.1 or KAM_RS0103465.
- chorismate -> Prephenate in the cytosol. chorismate mutase (EC 5.4.99.5), encoded by I6L88_RS03090 [WP_002263155.1] or WP_002262050.1.
- L-Arogenate + Oxaloacetate <-> L-aspartate + Prephenate in the cytosol. L-arogenate:2-oxoglutarate aminotransferase (EC 2.6.1.57), encoded by KAM_RS0100140.
- proton + Prephenate -> Carbon dioxide + Water + keto-phenylpyruvate in the cytosol. prephenate dehydratase (EC 4.2.1.51), encoded by KAM_RS0103490 or WP_002289955.1.
- 2-Oxoglutarate + L-phenylalanine <-> L-glutamate + keto-phenylpyruvate in the cytosol. Phenylalanine Transaminase (EC 2.6.1.1, 2.6.1.42, 2.6.1.5, 2.6.1.57, 2.6.1.58, 2.6.1.9), encoded by KAM_RS0100140 or ((KAM_RS0105750 or WP_002263171.1) and unknown gene).
- proton + L-phenylalanine -> Carbon dioxide + 2-phenylethanamine in the cytosol. L-Phenylalanine Carboxy-Lyase (EC 4.1.1.28, 4.1.1.53), encoded by KAM_RS0103170 or WP_019318178.1.